metaCyc (sthiele/pyasp): indole-3-acetate activation II
Organism: an organism or community that the file does not name
5 reactions.
The model file names no subsystems; reactions are grouped by the subsystem or pathway that their identifiers have in BiGG, VMH, KEGG or MetaCyc, so a group may be only a fragment of its pathway.

reaction | equation | compartment | EC | gene rule | PMID
RXN-3167 | 5-O-(indol-3-ylacetyl-myo-inositol) D-galactoside: C22H29NO12 + H2O: H2O ⇌ indol-3-yl-acetyl-myo-inositol: C16H19NO7 + beta-D-galactose: C6H12O6 | CCO-CYTOSOL | - | - | -
RXN-3166 | indol-3-yl-acetyl-myo-inositol: C16H19NO7 + H2O: H2O ⇌ H+: H + indole-3-acetate: C10H8NO2 + myo-inositol: C6H12O6 | CCO-CYTOSOL | - | - | -
RXN-3163 | indole-3-acetyl-beta-6-D-glucose: C16H19NO7 + H2O: H2O ⇌ H+: H + indole-3-acetate: C10H8NO2 + beta-D-glucose: C6H12O6 | CCO-CYTOSOL | - | - | -
RXN-3164 | indole-3-acetyl-beta-4-D-glucose: C16H19NO7 + H2O: H2O ⇌ H+: H + indole-3-acetate: C10H8NO2 + beta-D-glucose: C6H12O6 | CCO-CYTOSOL | - | - | -
RXN-3165 | indole-3-acetyl-beta-1-D-glucose: C16H19NO7 + H2O: H2O ⇌ H+: H + indole-3-acetate: C10H8NO2 + beta-D-glucose: C6H12O6 | CCO-CYTOSOL | - | - | -